Cardiolipin Biosynthesis CL(18:0/18:0/22:5(7Z,10Z,13Z,16Z,19Z)/16:1(9Z)) (SMP0028080, PW028957)

Organism: Homo sapiens
Category: Metabolite Pathway / Metabolic

Description
Cardiolipin (CL) is an important component of the inner mitochondrial membrane where it constitutes about 20% of the total lipid composition. It is essential for the optimal function of numerous enzymes that are involved in mitochondrial energy metabolism. (Wikipedia) Cardiolipin biosynthesis occurs mainly in the mitochondria, but there also exists an alternative synthesis route for CDP-diacylglycerol that takes place in the endoplasmic reticulum. This second route may supplement this pathway. All membrane-localized enzymes are coloured dark green in the image. First, dihydroxyacetone phosphate (or glycerone phosphate) from glycolysis is used by the cytosolic enzyme glycerol-3-phosphate dehydrogenase [NAD(+)] to synthesize sn-glycerol 3-phosphate. Second, the mitochondrial outer membrane enzyme glycerol-3-phosphate acyltransferase esterifies an acyl-group to the sn-1 position of sn-glycerol 3-phosphate to form 1-acyl-sn-glycerol 3-phosphate (lysophosphatidic acid or LPA). Third, the enzyme 1-acyl-sn-glycerol-3-phosphate acyltransferase converts LPA into phosphatidic acid (PA or 1,2-diacyl-sn-glycerol 3-phosphate) by esterifying an acyl-group to the sn-2 position of the glycerol backbone. PA is then transferred to the inner mitochondrial membrane to continue cardiolipin synthesis. Fourth, magnesium-dependent phosphatidate cytidylyltransferase catalyzes the conversion of PA into CDP-diacylglycerol. Fifth, CDP-diacylglycerol--glycerol-3-phosphate 3-phosphatidyltransferase synthesizes phosphatidylglycerophosphate (PGP). Sixth, phosphatidylglycerophosphatase and protein-tyrosine phosphatase dephosphorylates PGP to form phosphatidylglycerol (PG). Last, cardiolipin synthase catalyzes the synthesis of cardiolipin by transferring a phosphatidyl group from a second CDP-diacylglycerol to PG. It requires a divalent metal cation cofactor.

Proteins
Phosphatidate cytidylyltransferase 2 (CDS2, O95674); Cardiolipin synthase (CRLS1, Q9UJA2); CDP-diacylglycerol--glycerol-3-phosphate 3-phosphatidyltransferase, mitochondrial (PGS1, Q32NB8); Glycerol-3-phosphate acyltransferase 1, mitochondrial (GPAM, Q9HCL2); Glycerol-3-phosphate dehydrogenase [NAD(+)], cytoplasmic (GPD1, P21695); Phosphatidylglycerophosphatase and protein-tyrosine phosphatase 1 (PTPMT1, Q8WUK0); 1-acyl-sn-glycerol-3-phosphate acyltransferase epsilon (AGPAT5, Q9NUQ2)

Metabolites
CDP-DG(18:0/18:0); CDP-DG(22:5(7Z,10Z,13Z,16Z,19Z)/16:1(9Z)); CL(18:0/18:0/22:5(7Z,10Z,13Z,16Z,19Z)/16:1(9Z)); Coenzyme A; Cytidine monophosphate; Cytidine triphosphate; Dihydroxyacetone phosphate; Glycerol 3-phosphate; Hydrogen Ion; LPA(18:0/0:0); NAD; NADH; PA(18:0/18:0); PG(18:0/18:0); PGP(18:0/18:0); Phosphate; Pyrophosphate; Stearoyl-CoA; Water

Reactions
1. NADH + Dihydroxyacetone phosphate + Hydrogen Ion => NAD + Glycerol 3-phosphate; catalysed by Glycerol-3-phosphate dehydrogenase [NAD(+)], cytoplasmic (GPD1)
2. Stearoyl-CoA + Glycerol 3-phosphate => Coenzyme A + LPA(18:0/0:0); catalysed by Glycerol-3-phosphate acyltransferase 1, mitochondrial (GPAM)
3. Stearoyl-CoA + LPA(18:0/0:0) => Coenzyme A + PA(18:0/18:0); catalysed by 1-acyl-sn-glycerol-3-phosphate acyltransferase epsilon (AGPAT5)
4. Cytidine triphosphate + PA(18:0/18:0) => Pyrophosphate + CDP-DG(18:0/18:0); catalysed by Phosphatidate cytidylyltransferase 2 (CDS2); EC 2.7.7.41
5. CDP-DG(18:0/18:0) + Glycerol 3-phosphate => Cytidine monophosphate + PGP(18:0/18:0); catalysed by CDP-diacylglycerol--glycerol-3-phosphate 3-phosphatidyltransferase, mitochondrial (PGS1); EC 2.7.8.5
6. Water + PGP(18:0/18:0) => PG(18:0/18:0) + Phosphate; catalysed by Phosphatidylglycerophosphatase and protein-tyrosine phosphatase 1 (PTPMT1)
7. PG(18:0/18:0) + CDP-DG(22:5(7Z,10Z,13Z,16Z,19Z)/16:1(9Z)) => Cytidine monophosphate + CL(18:0/18:0/22:5(7Z,10Z,13Z,16Z,19Z)/16:1(9Z)); catalysed by Cardiolipin synthase (CRLS1)

Linked pathways
Glycolysis via Dihydroxyacetone phosphate

References
PMID 16678169, PMID 21173190, PMID 22409430, PMID 18238778, PMID 16460752, PMID 24549054, PMID 7772607, PMID 14702039, PMID 17974005